Pentose and glucuronate interconversions in Clostridium botulinum A str. ATCC 19397
Subsystem of AGORA 1.03 Clostridium botulinum A str. ATCC 19397, a genome-scale metabolic model of Clostridium botulinum A str. ATCC 19397. It holds 6 reactions and 8 genes.

1. L-arabinitol:NADP oxidoreductase
   L-arabinitol + NADP+ ⇌ L-arabinose + H+ + NADPH  (cytosol)
   Genes: g.1488.peg.3132

2. L-arabinose isomerase, EC 5.3.1.4, 5.3.1.5
   L-arabinose ⇌ L-Ribulose  (cytosol)
   Genes: g.1488.peg.2011 or g.1488.peg.1577

3. 2-dehydro-3-deoxygluconokinase, EC 2.7.1.178, 2.7.1.45
   2-Dehydro-3-deoxy-D-gluconate + ATP → 2-Dehydro-3-deoxy-D-gluconate 6-phosphate + ADP + H+  (cytosol)
   Genes: g.1488.peg.2777 or g.1488.peg.3488

4. L-ribulose-5-phosphate 3-epimerase
   L-Ribulose 5-phosphate ⇌ L-Xylulose 5-phosphate  (cytosol)
   Genes: 441770.4.peg.2209

5. UDPglucoseNAD+ oxidoreductase
   H2O + 2 NAD+ + UDPglucose ⇌ 3 H+ + 2 NADH + UDP-D-glucuronate  (cytosol)
   Genes: g.1488.peg.2256

6. xylose isomerase, EC 5.3.1.5
   aldehydo-D-xylose ⇌ D-xylulose  (cytosol)
   Genes: g.1488.peg.2451